Path2Models BMID000000142413: Arachidonic acid metabolism
Organism: Corynebacterium pseudotuberculosis CIP 52.97
2 reactions and 1 gene.
The model assigns no subsystems; reactions are grouped by the KEGG pathway of their KEGG reaction, so a group may be only a fragment of its pathway. Arrows are two-way because the pipeline did not curate directions.

- 15(S)-HPETE(1-) + 2 glutathione <-> glutathione disulfide(2-) + H2O + 15(S)-HETE(1-) in the intracellular. Glutathione: 15-HPETE oxidoreductase (EC 1.11.1.9), encoded by CpCIP5297_1748. KEGG R07035.
- 2 glutathione + 5(S)-HPTE <-> glutathione disulfide(2-) + H2O + 5-hydroxy-6E,8Z,11Z,14Z-icosatetraenoate in the intracellular. Glutathione: 5-HPETE oxidoreductase (EC 1.11.1.9), encoded by CpCIP5297_1748. KEGG R07034.